Vibrionaceae_NWS_MAG_00017_testmultiplegenomes (TheMEMOLab/SalmonMicrobialGenomeAtlas_SMGA): Glycolysis / Gluconeogenesis
Organism: an organism or community that the file does not name
16 reactions and 29 genes.
The model file names no subsystems; reactions are grouped by the subsystem or pathway that their identifiers have in BiGG, VMH, KEGG or MetaCyc, so a group may be only a fragment of its pathway.

1. ATP oxaloacetate carboxy lyase transphosphorylatingphosphoenolpyruvate forming (R_rxn00247), EC 4.1.1.49
   ATP + Oxaloacetate => ADP + CO2 + Phosphoenolpyruvate  (cytosol)
   Genes: Vibrionaceae_NWS_MAG_00017__testmultiplegenomes.RAST.CDS.2321

2. ATP pyruvate 2 O phosphotransferase (R_rxn00148), EC 2.7.1.40
   H+ + ADP + Phosphoenolpyruvate => ATP + Pyruvate  (cytosol)
   Genes: Vibrionaceae_NWS_MAG_00017__testmultiplegenomes.RAST.CDS.1587

3. pyruvate thiamin diphosphate acetaldehydetransferase decarboxylating (R_rxn00011), EC 1.2.4.1, 2.2.1.6, 4.1.1.1
   H+ + Pyruvate + Thiamine diphosphate => CO2 + Hydroxy ethyl Thiamin diphosphate  (cytosol)
   Genes: (Vibrionaceae_NWS_MAG_00017__testmultiplegenomes.RAST.CDS.443 or Vibrionaceae_NWS_MAG_00017__testmultiplegenomes.RAST.CDS.2405 or Vibrionaceae_NWS_MAG_00017__testmultiplegenomes.RAST.CDS.548) or (Vibrionaceae_NWS_MAG_00017__testmultiplegenomes.RAST.CDS.1013 and Vibrionaceae_NWS_MAG_00017__testmultiplegenomes.RAST.CDS.1012) or Vibrionaceae_NWS_MAG_00017__testmultiplegenomes.RAST.CDS.1380 or (Vibrionaceae_NWS_MAG_00017__testmultiplegenomes.RAST.CDS.3004 or Vibrionaceae_NWS_MAG_00017__testmultiplegenomes.RAST.CDS.3003)

4. R00755 (R_rxn00544), EC 4.1.1.1
   Hydroxy ethyl Thiamin diphosphate => Thiamine diphosphate + Acetaldehyde  (cytosol)
   Genes: Vibrionaceae_NWS_MAG_00017__testmultiplegenomes.RAST.CDS.1380

5. Acetaldehyde NADP plus oxidoreductase (R_rxn00507), EC 1.2.1.3, 1.2.1.4, 1.2.1.5
   H2O + NADP+ + Acetaldehyde => 2 H+ + NADPH + Acetate  (cytosol)
   Genes: Vibrionaceae_NWS_MAG_00017__testmultiplegenomes.RAST.CDS.1541 or (Vibrionaceae_NWS_MAG_00017__testmultiplegenomes.RAST.CDS.865 or Vibrionaceae_NWS_MAG_00017__testmultiplegenomes.RAST.CDS.3037)

6. Acetate CoA ligase AMP forming (R_rxn00175), EC 6.2.1.1
   ATP + CoA + Acetate => H+ + Diphosphate + AMP + Acetyl-CoA  (cytosol)
   Genes: Vibrionaceae_NWS_MAG_00017__testmultiplegenomes.RAST.CDS.2316

7. ethanol NAD plus oxidoreductase (R_rxn00543), EC 1.1.1.1, 1.1.1.71
   NAD+ + Ethanol <=> H+ + NADH + Acetaldehyde  (cytosol)
   Genes: Vibrionaceae_NWS_MAG_00017__testmultiplegenomes.RAST.CDS.2457 or Vibrionaceae_NWS_MAG_00017__testmultiplegenomes.RAST.CDS.2823 or Vibrionaceae_NWS_MAG_00017__testmultiplegenomes.RAST.CDS.1199 or Vibrionaceae_NWS_MAG_00017__testmultiplegenomes.RAST.CDS.2425 or Vibrionaceae_NWS_MAG_00017__testmultiplegenomes.RAST.CDS.2833

8. R03270 (R_rxn02342), EC 1.2.4.1
   Hydroxy ethyl Thiamin diphosphate + Lipoamide => Thiamine diphosphate + S-Acetyldihydrolipoamide  (cytosol)
   Genes: Vibrionaceae_NWS_MAG_00017__testmultiplegenomes.RAST.CDS.3003 or Vibrionaceae_NWS_MAG_00017__testmultiplegenomes.RAST.CDS.3004

9. acetyl CoA enzyme N6 dihydrolipoyllysine S acetyltransferase (R_rxn01871), EC 2.3.1.12
   CoA + S-Acetyldihydrolipoamide => Acetyl-CoA + Dihydrolipoamide  (cytosol)
   Genes: Vibrionaceae_NWS_MAG_00017__testmultiplegenomes.RAST.CDS.3002

10. 2 phospho D glycerate hydro lyase phosphoenolpyruvate forming (R_rxn00459), EC 4.2.1.11
   D-Glycerate 2-phosphate <=> H2O + Phosphoenolpyruvate  (cytosol)
   Genes: Vibrionaceae_NWS_MAG_00017__testmultiplegenomes.RAST.CDS.1871

11. alpha D Glucose 1 phosphate 1 6 phosphomutase (R_rxn00704), EC 5.4.2.2, 5.4.2.5
   D-Glucose 1-phosphate <=> D-Glucose 6-phosphate  (cytosol)
   Genes: Vibrionaceae_NWS_MAG_00017__testmultiplegenomes.RAST.CDS.2900 or Vibrionaceae_NWS_MAG_00017__testmultiplegenomes.RAST.CDS.2396

12. D glyceraldehyde 3 phosphate aldose ketose isomerase (R_rxn00747), EC 5.3.1.1
   Glyceraldehyde 3-phosphate <=> Dihydroxyacetone phosphate  (cytosol)
   Genes: Vibrionaceae_NWS_MAG_00017__testmultiplegenomes.RAST.CDS.1314

13. D glyceraldehyde 3 phosphate NAD plus oxidoreductase phosphorylating (R_rxn00781), EC 1.2.1.12, 1.2.1.59
   Phosphate + NAD+ + Glyceraldehyde 3-phosphate <=> H+ + NADH + 3-Phospho-D-glyceroyl phosphate  (cytosol)
   Genes: Vibrionaceae_NWS_MAG_00017__testmultiplegenomes.RAST.CDS.821 or Vibrionaceae_NWS_MAG_00017__testmultiplegenomes.RAST.CDS.2763

14. ATP 3 phospho D glycerate 1 phosphotransferase (R_rxn01100), EC 2.7.2.3
   ATP + 3-Phospho-D-glycerate <=> ADP + 3-Phospho-D-glyceroyl phosphate  (cytosol)
   Genes: Vibrionaceae_NWS_MAG_00017__testmultiplegenomes.RAST.CDS.1906

15. 2 Phospho D glycerate 2 3 phosphomutase (R_rxn01106), EC 5.4.2.1, 5.4.2.11, 5.4.2.12
   D-Glycerate 2-phosphate <=> 3-Phospho-D-glycerate  (cytosol)
   Genes: Vibrionaceae_NWS_MAG_00017__testmultiplegenomes.RAST.CDS.1264

16. beta D Glucose 6 phosphate ketol isomerase (R_rxn02380), EC 5.3.1.9
   Beta D glucose 6 phosphate <=> D-Fructose 6-phosphate  (cytosol)
   Genes: Vibrionaceae_NWS_MAG_00017__testmultiplegenomes.RAST.CDS.2803

Genes: Vibrionaceae_NWS_MAG_00017__testmultiplegenomes.RAST.CDS.443, Vibrionaceae_NWS_MAG_00017__testmultiplegenomes.RAST.CDS.2405, Vibrionaceae_NWS_MAG_00017__testmultiplegenomes.RAST.CDS.548, Vibrionaceae_NWS_MAG_00017__testmultiplegenomes.RAST.CDS.1013, Vibrionaceae_NWS_MAG_00017__testmultiplegenomes.RAST.CDS.1012, Vibrionaceae_NWS_MAG_00017__testmultiplegenomes.RAST.CDS.1380, Vibrionaceae_NWS_MAG_00017__testmultiplegenomes.RAST.CDS.3004, Vibrionaceae_NWS_MAG_00017__testmultiplegenomes.RAST.CDS.3003, Vibrionaceae_NWS_MAG_00017__testmultiplegenomes.RAST.CDS.1587, Vibrionaceae_NWS_MAG_00017__testmultiplegenomes.RAST.CDS.2316, Vibrionaceae_NWS_MAG_00017__testmultiplegenomes.RAST.CDS.2321, Vibrionaceae_NWS_MAG_00017__testmultiplegenomes.RAST.CDS.1871, Vibrionaceae_NWS_MAG_00017__testmultiplegenomes.RAST.CDS.1541, Vibrionaceae_NWS_MAG_00017__testmultiplegenomes.RAST.CDS.865, Vibrionaceae_NWS_MAG_00017__testmultiplegenomes.RAST.CDS.3037, Vibrionaceae_NWS_MAG_00017__testmultiplegenomes.RAST.CDS.2457, Vibrionaceae_NWS_MAG_00017__testmultiplegenomes.RAST.CDS.2823, Vibrionaceae_NWS_MAG_00017__testmultiplegenomes.RAST.CDS.1199, Vibrionaceae_NWS_MAG_00017__testmultiplegenomes.RAST.CDS.2425, Vibrionaceae_NWS_MAG_00017__testmultiplegenomes.RAST.CDS.2833, Vibrionaceae_NWS_MAG_00017__testmultiplegenomes.RAST.CDS.2900, Vibrionaceae_NWS_MAG_00017__testmultiplegenomes.RAST.CDS.2396, Vibrionaceae_NWS_MAG_00017__testmultiplegenomes.RAST.CDS.1314, Vibrionaceae_NWS_MAG_00017__testmultiplegenomes.RAST.CDS.821, Vibrionaceae_NWS_MAG_00017__testmultiplegenomes.RAST.CDS.2763, Vibrionaceae_NWS_MAG_00017__testmultiplegenomes.RAST.CDS.1906, Vibrionaceae_NWS_MAG_00017__testmultiplegenomes.RAST.CDS.1264, Vibrionaceae_NWS_MAG_00017__testmultiplegenomes.RAST.CDS.3002, Vibrionaceae_NWS_MAG_00017__testmultiplegenomes.RAST.CDS.2803